map00450 in Lactiplantibacillus plantarum WCFS1
Subsystem of AU1 (SystemsBioinformatics/pub-data), a genome-scale metabolic model of Lactiplantibacillus plantarum WCFS1. It holds 11 reactions and 13 genes.

1. Sulfate adenylyltransferase (SADT), EC 2.7.7.4
   ATP C10H12N5O13P3 + H+ + Sulfate => Adenosine 5'-phosphosulfate + Diphosphate  (cytosol)
   Genes: lp_1378

2. Thioredoxin reductase (NADPH) (TRDR), EC 1.6.4.5, 1.8.1.9
   NADPH + H+ + Oxidized thioredoxin => NADP+ + Reduced thioredoxin  (cytosol)
   Genes: (lp_0761) or (lp_2585)

3. Sulfate adenyltransferase (SADT2), EC 2.7.7.4
   ATP C10H12N5O13P3 + GTP C10H12N5O14P3 + H2O + Sulfate => Diphosphate + Adenosine 5'-phosphosulfate + Phosphate + GDP C10H12N5O11P2  (cytosol)
   Genes: lp_2119

4. Cysteine Desulfhydrase (CYSDS), EC 4.4.1.1, 4.4.1.28, 4.4.1.8
   L-Cysteine + H2O => Pyruvate + Ammonium + Hydrogen sulfide  (cytosol)
   Genes: lp_0255

5. O-succinylhomoserine lyase (H2S) (SHSL2r), EC 2.5.1.-, 2.5.1.48
   Hydrogen sulfide + O-Succinyl-L-homoserine <=> Succinate + H+ + L-Homocysteine  (cytosol)
   Genes: lp_2536

6. Methionine synthase (METS), EC 2.1.1.13
   5-Methyltetrahydrofolate + L-Homocysteine => L-Methionine + 5,6,7,8-Tetrahydrofolate + H+  (cytosol)
   Genes: lp_1375 and lp_1374

7. Methionine g lyase (METGL), EC 4.4.1.11
   L-Methionine + H2O => Ammonium + 2-Oxobutanoate + Methanethiol CH4S  (cytosol)
   Genes: lp_0255

8. Methionyl-tRNA synthetase (METTRS), EC 6.1.1.10
   TRNA(Met) + ATP C10H12N5O13P3 + L-Methionine => AMP C10H12N5O7P + Diphosphate + L-Methionyl-tRNA (Met)  (cytosol)
   Genes: (lp_1616) or (lp_0454) or (lp_2385) or (lp_3312)

9. 5 methyltetrahydropteroyltriglutamate homocysteine S methyltransferase (MHPGLUT), EC 2.1.1.14
   L-Homocysteine + 5 Methyltetrahydropteroyltri L glutamate C25H36N8O12 => Tetrahydropteroyltri L glutamate C24H34N8O12 + L-Methionine  (cytosol)
   Genes: lp_1375

10. O-succinylhomoserine lyase (L-cysteine) (SHSL1), EC 2.5.1.48
   O-Succinyl-L-homoserine + L-Cysteine => H+ + Succinate + L-Cystathionine  (cytosol)
   Genes: lp_2634

11. Metb1 (rev) (METB1), EC 2.5.1.48
   O Acetyl L homoserine C6H11NO4 + L-Cysteine <=> Acetate + H+ + L-Cystathionine  (cytosol)
   Genes: lp_2634

Genes: lp_1375, lp_1374, lp_1378, lp_0255, lp_0761, lp_2585, lp_2119, lp_2634, lp_1616, lp_0454, lp_2385, lp_3312, lp_2536